Cardiolipin Biosynthesis CL(10:0/a-17:0/18:2(9Z,11Z)/i-24:0) (SMP0601997)

Organism: Rattus norvegicus
Category: Metabolite Pathway / Metabolic
Propagated by homology from SMP0179925

Summary:
Cardiolipin (CL) is an important component of the inner mitochondrial membrane where it constitutes about 20% of the total lipid composition. It is essential for the optimal function of numerous enzymes that are involved in mitochondrial energy metabolism (Wikipedia). Cardiolipin biosynthesis occurs mainly in the mitochondria, but there also exists an alternative synthesis route for CDP-diacylglycerol that takes place in the endoplasmic reticulum. This second route may supplement this pathway. All membrane-localized enzymes are coloured dark green in the image. First, dihydroxyacetone phosphate (or glycerone phosphate) from glycolysis is used by the cytosolic enzyme glycerol-3-phosphate dehydrogenase [NAD(+)] to synthesize sn-glycerol 3-phosphate. Second, the mitochondrial outer membrane enzyme glycerol-3-phosphate acyltransferase esterifies an acyl-group to the sn-1 position of sn-glycerol 3-phosphate to form 1-acyl-sn-glycerol 3-phosphate (lysophosphatidic acid or LPA). Third, the enzyme 1-acyl-sn-glycerol-3-phosphate acyltransferase converts LPA into phosphatidic acid (PA or 1,2-diacyl-sn-glycerol 3-phosphate) by esterifying an acyl-group to the sn-2 position of the glycerol backbone. PA is then transferred to the inner mitochondrial membrane to continue cardiolipin synthesis. Fourth, magnesium-dependent phosphatidate cytidylyltransferase catalyzes the conversion of PA into CDP-diacylglycerol. Fifth, CDP-diacylglycerol--glycerol-3-phosphate 3-phosphatidyltransferase synthesizes phosphatidylglycerophosphate (PGP). Sixth, phosphatidylglycerophosphatase and protein-tyrosine phosphatase dephosphorylates PGP to form phosphatidylglycerol (PG). Last, cardiolipin synthase catalyzes the synthesis of cardiolipin by transferring a phosphatidyl group from a second CDP-diacylglycerol to PG. It requires a divalent metal cation cofactor.

References:
PMID 15057822, PMID 22673903, PMID 15489334, PMID 15632090